TRANSPORT, EXTRACELLULAR in an organism or community that the file does not name (part 3 of 4)
Subsystem of OCT_reduced_model_CF_WT_P2_Bio143 (LewisLabUCSD/iCHO3K), a genome-scale metabolic model of an organism or community that the file does not name. It holds 691 reactions and 139 genes.

reaction | equation | compartment | EC | gene rule | PMID
Amino Acid-Polyamine-Organocation (APC) TCDB:2.A.3.8.1 | l-threonine [cytosol] + l-cysteine [extracellular space] ⇌ l-cysteine [cytosol] + l-threonine [extracellular space] | several | - | Slc7a5 and Slc3a2 | -
Amino Acid-Polyamine-Organocation (APC) TCDB:2.A.3.8.1 | l-homoserine [cytosol] + l-cysteine [extracellular space] ⇌ l-cysteine [cytosol] + l-homoserine [extracellular space] | several | - | Slc7a5 and Slc3a2 | -
Amino Acid-Polyamine-Organocation (APC) TCDB:2.A.3.8.1 | l-isoleucine [cytosol] + l-cysteine [extracellular space] ⇌ l-cysteine [cytosol] + l-isoleucine [extracellular space] | several | - | Slc7a5 and Slc3a2 | -
Y+LAT2 Utilized transport | l-cysteine [cytosol] + glycine [extracellular space] + sodium [extracellular space] → glycine [cytosol] + l-cysteine [extracellular space] + sodium [cytosol] | several | - | Slc7a6 and Slc3a2 | -
Y+LAT2 Utilized transport | l-methionine [cytosol] + l-cysteine [extracellular space] + sodium [extracellular space] → l-cysteine [cytosol] + sodium [cytosol] + l-methionine [extracellular space] | several | - | Slc7a6 and Slc3a2 | -
Y+LAT2 Utilized transport | l-cysteine [cytosol] + sodium [extracellular space] + l-methionine [extracellular space] → l-methionine [cytosol] + l-cysteine [extracellular space] + sodium [cytosol] | several | - | Slc7a6 and Slc3a2 | -
Y+LAT2 Utilized transport | l-tryptophan [cytosol] + l-cysteine [extracellular space] + sodium [extracellular space] → l-cysteine [cytosol] + sodium [cytosol] + l-tryptophan [extracellular space] | several | - | Slc7a6 and Slc3a2 | -
Y+LAT2 Utilized transport | l-cysteine [cytosol] + sodium [extracellular space] + l-tryptophan [extracellular space] → l-tryptophan [cytosol] + l-cysteine [extracellular space] + sodium [cytosol] | several | - | Slc7a6 and Slc3a2 | -
Y+LAT2 Utilized transport | l-phenylalanine [cytosol] + l-cysteine [extracellular space] + sodium [extracellular space] → l-cysteine [cytosol] + sodium [cytosol] + l-phenylalanine [extracellular space] | several | - | Slc7a6 and Slc3a2 | -
Y+LAT2 Utilized transport | l-cysteine [cytosol] + sodium [extracellular space] + l-phenylalanine [extracellular space] → l-phenylalanine [cytosol] + l-cysteine [extracellular space] + sodium [cytosol] | several | - | Slc7a6 and Slc3a2 | -
Y+LAT2 Utilized transport | l-tyrosine [cytosol] + l-cysteine [extracellular space] + sodium [extracellular space] → l-cysteine [cytosol] + sodium [cytosol] + l-tyrosine [extracellular space] | several | - | Slc7a6 and Slc3a2 | -
Y+LAT2 Utilized transport | l-cysteine [cytosol] + sodium [extracellular space] + l-tyrosine [extracellular space] → l-tyrosine [cytosol] + l-cysteine [extracellular space] + sodium [cytosol] | several | - | Slc7a6 and Slc3a2 | -
Y+LAT2 Utilized transport | l-leucine [cytosol] + l-cysteine [extracellular space] + sodium [extracellular space] → l-cysteine [cytosol] + l-leucine [extracellular space] + sodium [cytosol] | several | - | Slc7a6 and Slc3a2 | -
Y+LAT2 Utilized transport | l-cysteine [cytosol] + l-leucine [extracellular space] + sodium [extracellular space] → l-leucine [cytosol] + l-cysteine [extracellular space] + sodium [cytosol] | several | - | Slc7a6 and Slc3a2 | -
Y+LAT2 Utilized transport | l-proline [cytosol] + l-cysteine [extracellular space] + sodium [extracellular space] → l-cysteine [cytosol] + sodium [cytosol] + l-proline [extracellular space] | several | - | Slc7a6 and Slc3a2 | -
Y+LAT2 Utilized transport | l-cysteine [cytosol] + sodium [extracellular space] + l-proline [extracellular space] → l-proline [cytosol] + l-cysteine [extracellular space] + sodium [cytosol] | several | - | Slc7a6 and Slc3a2 | -
Y+LAT2 Utilized transport | l-valine [cytosol] + l-cysteine [extracellular space] + sodium [extracellular space] → l-cysteine [cytosol] + sodium [cytosol] + l-valine [extracellular space] | several | - | Slc7a6 and Slc3a2 | -
Y+LAT2 Utilized transport | l-cysteine [cytosol] + sodium [extracellular space] + l-valine [extracellular space] → l-valine [cytosol] + l-cysteine [extracellular space] + sodium [cytosol] | several | - | Slc7a6 and Slc3a2 | -
Y+LAT2 Utilized transport | l-homoserine [cytosol] + l-cysteine [extracellular space] + sodium [extracellular space] → l-cysteine [cytosol] + sodium [cytosol] + l-homoserine [extracellular space] | several | - | Slc7a6 and Slc3a2 | -
Y+LAT2 Utilized transport | l-cysteine [cytosol] + sodium [extracellular space] + l-homoserine [extracellular space] → l-homoserine [cytosol] + l-cysteine [extracellular space] + sodium [cytosol] | several | - | Slc7a6 and Slc3a2 | -
Y+LAT2 Utilized transport | l-isoleucine [cytosol] + l-cysteine [extracellular space] + sodium [extracellular space] → l-cysteine [cytosol] + sodium [cytosol] + l-isoleucine [extracellular space] | several | - | Slc7a6 and Slc3a2 | -
Y+LAT2 Utilized transport | l-cysteine [cytosol] + sodium [extracellular space] + l-isoleucine [extracellular space] → l-isoleucine [cytosol] + l-cysteine [extracellular space] + sodium [cytosol] | several | - | Slc7a6 and Slc3a2 | -
Y+LAT2 Utilized transport | l-lysinium(1+) [cytosol] + l-cysteine [extracellular space] + sodium [extracellular space] → l-cysteine [cytosol] + sodium [cytosol] + l-lysinium(1+) [extracellular space] | several | - | Slc7a6 and Slc3a2 | -
Amino Acid-Polyamine-Organocation (APC) TCDB:2.A.3.8.15 | l-cysteine [cytosol] + l-lysinium(1+) [extracellular space] → l-lysinium(1+) [cytosol] + l-cysteine [extracellular space] | several | - | (Slc7a6 or Slc7a9) and Slc3a2 | -
Y+LAT2 Utilized transport | ornithine [cytosol] + l-cysteine [extracellular space] + sodium [extracellular space] → ornithine [extracellular space] + l-cysteine [cytosol] + sodium [cytosol] | several | - | Slc7a6 and Slc3a2 | -
Amino Acid-Polyamine-Organocation (APC) TCDB:2.A.3.8.15 | ornithine [extracellular space] + l-cysteine [cytosol] → ornithine [cytosol] + l-cysteine [extracellular space] | several | - | (Slc7a6 or Slc7a9) and Slc3a2 | -
Y+LAT2 Utilized transport | l-histidine [cytosol] + l-cysteine [extracellular space] + sodium [extracellular space] → l-cysteine [cytosol] + sodium [cytosol] + l-histidine [extracellular space] | several | - | Slc7a6 and Slc3a2 | -
Amino Acid-Polyamine-Organocation (APC) TCDB:2.A.3.8.15 | l-cysteine [cytosol] + l-histidine [extracellular space] → l-histidine [cytosol] + l-cysteine [extracellular space] | several | - | (Slc7a6 or Slc7a9) and Slc3a2 | -
Y+LAT2 Utilized transport | l-histidine [cytosol] + glycine [extracellular space] + sodium [extracellular space] → glycine [cytosol] + sodium [cytosol] + l-histidine [extracellular space] | several | - | Slc7a6 and Slc3a2 | -
Y+LAT2 Utilized transport | glycine [cytosol] + l-leucine [extracellular space] + sodium [extracellular space] → l-leucine [cytosol] + glycine [extracellular space] + sodium [cytosol] | several | - | Slc7a6 and Slc3a2 | -
Y+LAT2 Utilized transport | l-leucine [cytosol] + glycine [extracellular space] + sodium [extracellular space] → glycine [cytosol] + l-leucine [extracellular space] + sodium [cytosol] | several | - | Slc7a6 and Slc3a2 | -
Y+LAT2 Utilized transport | glycine [cytosol] + sodium [extracellular space] + l-proline [extracellular space] → l-proline [cytosol] + glycine [extracellular space] + sodium [cytosol] | several | - | Slc7a6 and Slc3a2 | -
Y+LAT2 Utilized transport | l-proline [cytosol] + glycine [extracellular space] + sodium [extracellular space] → glycine [cytosol] + sodium [cytosol] + l-proline [extracellular space] | several | - | Slc7a6 and Slc3a2 | -
Y+LAT2 Utilized transport | glycine [cytosol] + sodium [extracellular space] + l-valine [extracellular space] → l-valine [cytosol] + glycine [extracellular space] + sodium [cytosol] | several | - | Slc7a6 and Slc3a2 | -
Y+LAT2 Utilized transport | l-valine [cytosol] + glycine [extracellular space] + sodium [extracellular space] → glycine [cytosol] + sodium [cytosol] + l-valine [extracellular space] | several | - | Slc7a6 and Slc3a2 | -
Y+LAT2 Utilized transport | glycine [cytosol] + sodium [extracellular space] + l-threonine [extracellular space] → l-threonine [cytosol] + glycine [extracellular space] + sodium [cytosol] | several | - | Slc7a6 and Slc3a2 | -
Y+LAT2 Utilized transport | l-threonine [cytosol] + glycine [extracellular space] + sodium [extracellular space] → glycine [cytosol] + sodium [cytosol] + l-threonine [extracellular space] | several | - | Slc7a6 and Slc3a2 | -
Y+LAT2 Utilized transport | glycine [cytosol] + sodium [extracellular space] + l-homoserine [extracellular space] → l-homoserine [cytosol] + glycine [extracellular space] + sodium [cytosol] | several | - | Slc7a6 and Slc3a2 | -
Y+LAT2 Utilized transport | l-homoserine [cytosol] + glycine [extracellular space] + sodium [extracellular space] → glycine [cytosol] + sodium [cytosol] + l-homoserine [extracellular space] | several | - | Slc7a6 and Slc3a2 | -
Y+LAT2 Utilized transport | glycine [cytosol] + sodium [extracellular space] + l-isoleucine [extracellular space] → l-isoleucine [cytosol] + glycine [extracellular space] + sodium [cytosol] | several | - | Slc7a6 and Slc3a2 | -
Y+LAT2 Utilized transport | l-isoleucine [cytosol] + glycine [extracellular space] + sodium [extracellular space] → glycine [cytosol] + sodium [cytosol] + l-isoleucine [extracellular space] | several | - | Slc7a6 and Slc3a2 | -
Amino Acid-Polyamine-Organocation (APC) TCDB:2.A.3.8.15 | glycine [cytosol] + l-lysinium(1+) [extracellular space] → l-lysinium(1+) [cytosol] + glycine [extracellular space] | several | - | Slc7a6 and Slc3a2 | -
Y+LAT2 Utilized transport | l-lysinium(1+) [cytosol] + glycine [extracellular space] + sodium [extracellular space] → glycine [cytosol] + sodium [cytosol] + l-lysinium(1+) [extracellular space] | several | - | Slc7a6 and Slc3a2 | -
Amino Acid-Polyamine-Organocation (APC) TCDB:2.A.3.8.15 | ornithine [extracellular space] + glycine [cytosol] → ornithine [cytosol] + glycine [extracellular space] | several | - | (Slc7a6 or Slc7a9) and Slc3a2 | -
Y+LAT2 Utilized transport | ornithine [cytosol] + glycine [extracellular space] + sodium [extracellular space] → ornithine [extracellular space] + glycine [cytosol] + sodium [cytosol] | several | - | Slc7a6 and Slc3a2 | -
Y+LAT2 Utilized transport | ornithine [cytosol] + l-lysinium(1+) [extracellular space] ⇌ ornithine [extracellular space] + l-lysinium(1+) [cytosol] | several | - | Slc7a6 and Slc3a2 | -
Y+LAT2 Utilized transport | l-lysinium(1+) [cytosol] + sodium [extracellular space] + l-methionine [extracellular space] → l-methionine [cytosol] + sodium [cytosol] + l-lysinium(1+) [extracellular space] | several | - | Slc7a6 and Slc3a2 | -
Amino Acid-Polyamine-Organocation (APC) TCDB:2.A.3.8.15 | l-serine [cytosol] + l-lysinium(1+) [extracellular space] → l-lysinium(1+) [cytosol] + l-serine [extracellular space] | several | - | (Slc7a6 or Slc7a9) and Slc3a2 | -
Y+LAT2 Utilized transport | l-lysinium(1+) [cytosol] + sodium [extracellular space] + l-tryptophan [extracellular space] → l-tryptophan [cytosol] + sodium [cytosol] + l-lysinium(1+) [extracellular space] | several | - | Slc7a6 and Slc3a2 | -
Amino Acid-Polyamine-Organocation (APC) TCDB:2.A.3.8.15 | l-methionine [cytosol] + l-lysinium(1+) [extracellular space] → l-lysinium(1+) [cytosol] + l-methionine [extracellular space] | several | - | (Slc7a6 or Slc7a9) and Slc3a2 | -
Y+LAT2 Utilized transport | l-lysinium(1+) [cytosol] + sodium [extracellular space] + l-phenylalanine [extracellular space] → l-phenylalanine [cytosol] + sodium [cytosol] + l-lysinium(1+) [extracellular space] | several | - | Slc7a6 and Slc3a2 | -
Amino Acid-Polyamine-Organocation (APC) TCDB:2.A.3.8.15 | l-tryptophan [cytosol] + l-lysinium(1+) [extracellular space] → l-lysinium(1+) [cytosol] + l-tryptophan [extracellular space] | several | - | (Slc7a6 or Slc7a9) and Slc3a2 | -
Y+LAT2 Utilized transport | l-lysinium(1+) [cytosol] + sodium [extracellular space] + l-tyrosine [extracellular space] → l-tyrosine [cytosol] + sodium [cytosol] + l-lysinium(1+) [extracellular space] | several | - | Slc7a6 and Slc3a2 | -
Amino Acid-Polyamine-Organocation (APC) TCDB:2.A.3.8.15 | l-phenylalanine [cytosol] + l-lysinium(1+) [extracellular space] → l-lysinium(1+) [cytosol] + l-phenylalanine [extracellular space] | several | - | (Slc7a6 or Slc7a9) and Slc3a2 | -
Y+LAT2 Utilized transport | l-lysinium(1+) [cytosol] + sodium [extracellular space] + l-proline [extracellular space] → l-proline [cytosol] + sodium [cytosol] + l-lysinium(1+) [extracellular space] | several | - | Slc7a6 and Slc3a2 | -
Amino Acid-Polyamine-Organocation (APC) TCDB:2.A.3.8.15 | l-tyrosine [cytosol] + l-lysinium(1+) [extracellular space] → l-lysinium(1+) [cytosol] + l-tyrosine [extracellular space] | several | - | (Slc7a6 or Slc7a9) and Slc3a2 | -
Y+LAT2 Utilized transport | l-lysinium(1+) [cytosol] + sodium [extracellular space] + l-valine [extracellular space] → l-valine [cytosol] + sodium [cytosol] + l-lysinium(1+) [extracellular space] | several | - | Slc7a6 and Slc3a2 | -
Amino Acid-Polyamine-Organocation (APC) TCDB:2.A.3.8.15 | l-leucine [cytosol] + l-lysinium(1+) [extracellular space] → l-lysinium(1+) [cytosol] + l-leucine [extracellular space] | several | - | (Slc7a6 or Slc7a9) and Slc3a2 | -
L-leucine transport via diffusion (extracellular to cytosol) | l-leucine [extracellular space] ⇌ l-leucine [cytosol] | several | - | Slc43a1 or Slc43a2 | -
Amino Acid-Polyamine-Organocation (APC) TCDB:2.A.3.8.1 | l-leucine [cytosol] + l-serine [extracellular space] ⇌ l-serine [cytosol] + l-leucine [extracellular space] | several | - | Slc7a5 | -
Amino Acid-Polyamine-Organocation (APC) TCDB:2.A.3.8.1 | l-leucine [cytosol] + l-tryptophan [extracellular space] ⇌ l-tryptophan [cytosol] + l-leucine [extracellular space] | several | - | Slc7a5 | -
Amino Acid-Polyamine-Organocation (APC) TCDB:2.A.3.8.1 | l-leucine [cytosol] + l-tyrosine [extracellular space] ⇌ l-tyrosine [cytosol] + l-leucine [extracellular space] | several | - | Slc7a5 | -
Amino Acid-Polyamine-Organocation (APC) TCDB:2.A.3.8.1 | l-proline [cytosol] + l-leucine [extracellular space] ⇌ l-leucine [cytosol] + l-proline [extracellular space] | several | - | Slc7a5 and Slc3a2 | -
Amino Acid-Polyamine-Organocation (APC) TCDB:2.A.3.8.1 | l-threonine [cytosol] + l-leucine [extracellular space] ⇌ l-leucine [cytosol] + l-threonine [extracellular space] | several | - | Slc7a5 and Slc3a2 | -
Amino Acid-Polyamine-Organocation (APC) TCDB:2.A.3.8.1 | l-homoserine [cytosol] + l-leucine [extracellular space] ⇌ l-leucine [cytosol] + l-homoserine [extracellular space] | several | - | Slc7a5 and Slc3a2 | -
Amino Acid-Polyamine-Organocation (APC) TCDB:2.A.3.8.1 | l-homoserine [cytosol] + l-serine [extracellular space] ⇌ l-serine [cytosol] + l-homoserine [extracellular space] | several | - | Slc7a5 | -
Amino Acid-Polyamine-Organocation (APC) TCDB:2.A.3.8.1 | l-homoserine [cytosol] + l-methionine [extracellular space] ⇌ l-methionine [cytosol] + l-homoserine [extracellular space] | several | - | Slc7a5 | -
Amino Acid-Polyamine-Organocation (APC) TCDB:2.A.3.8.1 | l-homoserine [cytosol] + l-tryptophan [extracellular space] ⇌ l-tryptophan [cytosol] + l-homoserine [extracellular space] | several | - | Slc7a5 | -
Amino Acid-Polyamine-Organocation (APC) TCDB:2.A.3.8.1 | l-homoserine [cytosol] + l-phenylalanine [extracellular space] ⇌ l-phenylalanine [cytosol] + l-homoserine [extracellular space] | several | - | Slc7a5 | -
Amino Acid-Polyamine-Organocation (APC) TCDB:2.A.3.8.1 | l-homoserine [cytosol] + l-tyrosine [extracellular space] ⇌ l-tyrosine [cytosol] + l-homoserine [extracellular space] | several | - | Slc7a5 | -
Amino Acid-Polyamine-Organocation (APC) TCDB:2.A.3.8.1 | l-homoserine [cytosol] + l-proline [extracellular space] ⇌ l-proline [cytosol] + l-homoserine [extracellular space] | several | - | Slc7a5 and Slc3a2 | -
Amino Acid-Polyamine-Organocation (APC) TCDB:2.A.3.8.1 | l-homoserine [cytosol] + l-valine [extracellular space] ⇌ l-valine [cytosol] + l-homoserine [extracellular space] | several | - | Slc7a5 and Slc3a2 | -
Amino Acid-Polyamine-Organocation (APC) TCDB:2.A.3.8.1 | l-homoserine [cytosol] + l-threonine [extracellular space] ⇌ l-threonine [cytosol] + l-homoserine [extracellular space] | several | - | Slc7a5 and Slc3a2 | -
Amino Acid-Polyamine-Organocation (APC) TCDB:2.A.3.8.1 | l-isoleucine [cytosol] + l-homoserine [extracellular space] ⇌ l-homoserine [cytosol] + l-isoleucine [extracellular space] | several | - | Slc7a5 and Slc3a2 | -
Y+LAT2 Utilized transport | l-homoserine [cytosol] + sodium [extracellular space] + l-serine [extracellular space] → l-serine [cytosol] + sodium [cytosol] + l-homoserine [extracellular space] | several | - | Slc7a6 and Slc3a2 | -
Y+LAT2 Utilized transport | l-serine [cytosol] + sodium [extracellular space] + l-homoserine [extracellular space] → l-homoserine [cytosol] + sodium [cytosol] + l-serine [extracellular space] | several | - | Slc7a6 and Slc3a2 | -
Y+LAT2 Utilized transport | l-homoserine [cytosol] + sodium [extracellular space] + l-methionine [extracellular space] → l-methionine [cytosol] + sodium [cytosol] + l-homoserine [extracellular space] | several | - | Slc7a6 and Slc3a2 | -
Y+LAT2 Utilized transport | l-methionine [cytosol] + sodium [extracellular space] + l-homoserine [extracellular space] → l-homoserine [cytosol] + sodium [cytosol] + l-methionine [extracellular space] | several | - | Slc7a6 and Slc3a2 | -
Y+LAT2 Utilized transport | l-homoserine [cytosol] + sodium [extracellular space] + l-tryptophan [extracellular space] → l-tryptophan [cytosol] + sodium [cytosol] + l-homoserine [extracellular space] | several | - | Slc7a6 and Slc3a2 | -
Y+LAT2 Utilized transport | l-tryptophan [cytosol] + sodium [extracellular space] + l-homoserine [extracellular space] → l-homoserine [cytosol] + sodium [cytosol] + l-tryptophan [extracellular space] | several | - | Slc7a6 and Slc3a2 | -
Y+LAT2 Utilized transport | l-homoserine [cytosol] + sodium [extracellular space] + l-phenylalanine [extracellular space] → l-phenylalanine [cytosol] + sodium [cytosol] + l-homoserine [extracellular space] | several | - | Slc7a6 and Slc3a2 | -
Y+LAT2 Utilized transport | l-phenylalanine [cytosol] + sodium [extracellular space] + l-homoserine [extracellular space] → l-homoserine [cytosol] + sodium [cytosol] + l-phenylalanine [extracellular space] | several | - | Slc7a6 and Slc3a2 | -
Y+LAT2 Utilized transport | l-homoserine [cytosol] + sodium [extracellular space] + l-tyrosine [extracellular space] → l-tyrosine [cytosol] + sodium [cytosol] + l-homoserine [extracellular space] | several | - | Slc7a6 and Slc3a2 | -
Y+LAT2 Utilized transport | l-tyrosine [cytosol] + sodium [extracellular space] + l-homoserine [extracellular space] → l-homoserine [cytosol] + sodium [cytosol] + l-tyrosine [extracellular space] | several | - | Slc7a6 and Slc3a2 | -
Y+LAT2 Utilized transport | l-homoserine [cytosol] + l-leucine [extracellular space] + sodium [extracellular space] → l-leucine [cytosol] + sodium [cytosol] + l-homoserine [extracellular space] | several | - | Slc7a6 and Slc3a2 | -
Y+LAT2 Utilized transport | l-leucine [cytosol] + sodium [extracellular space] + l-homoserine [extracellular space] → l-homoserine [cytosol] + l-leucine [extracellular space] + sodium [cytosol] | several | - | Slc7a6 and Slc3a2 | -
Y+LAT2 Utilized transport | l-homoserine [cytosol] + sodium [extracellular space] + l-proline [extracellular space] → l-proline [cytosol] + sodium [cytosol] + l-homoserine [extracellular space] | several | - | Slc7a6 and Slc3a2 | -
Y+LAT2 Utilized transport | l-proline [cytosol] + sodium [extracellular space] + l-homoserine [extracellular space] → l-homoserine [cytosol] + sodium [cytosol] + l-proline [extracellular space] | several | - | Slc7a6 and Slc3a2 | -
Y+LAT2 Utilized transport | l-homoserine [cytosol] + sodium [extracellular space] + l-valine [extracellular space] → l-valine [cytosol] + sodium [cytosol] + l-homoserine [extracellular space] | several | - | Slc7a6 and Slc3a2 | -
Y+LAT2 Utilized transport | l-valine [cytosol] + sodium [extracellular space] + l-homoserine [extracellular space] → l-homoserine [cytosol] + sodium [cytosol] + l-valine [extracellular space] | several | - | Slc7a6 and Slc3a2 | -
Y+LAT2 Utilized transport | l-homoserine [cytosol] + sodium [extracellular space] + l-threonine [extracellular space] → l-threonine [cytosol] + sodium [cytosol] + l-homoserine [extracellular space] | several | - | Slc7a6 and Slc3a2 | -
Y+LAT2 Utilized transport | l-threonine [cytosol] + sodium [extracellular space] + l-homoserine [extracellular space] → l-homoserine [cytosol] + sodium [cytosol] + l-threonine [extracellular space] | several | - | Slc7a6 and Slc3a2 | -
Y+LAT2 Utilized transport | l-homoserine [cytosol] + sodium [extracellular space] + l-isoleucine [extracellular space] → l-isoleucine [cytosol] + sodium [cytosol] + l-homoserine [extracellular space] | several | - | Slc7a6 and Slc3a2 | -
Y+LAT2 Utilized transport | l-isoleucine [cytosol] + sodium [extracellular space] + l-homoserine [extracellular space] → l-homoserine [cytosol] + sodium [cytosol] + l-isoleucine [extracellular space] | several | - | Slc7a6 and Slc3a2 | -
Amino Acid-Polyamine-Organocation (APC) TCDB:2.A.3.8.15 | l-homoserine [cytosol] + l-lysinium(1+) [extracellular space] → l-lysinium(1+) [cytosol] + l-homoserine [extracellular space] | several | - | (Slc7a6 or Slc7a9) and Slc3a2 | -
Y+LAT2 Utilized transport | l-lysinium(1+) [cytosol] + sodium [extracellular space] + l-homoserine [extracellular space] → l-homoserine [cytosol] + sodium [cytosol] + l-lysinium(1+) [extracellular space] | several | - | Slc7a6 and Slc3a2 | -
Amino Acid-Polyamine-Organocation (APC) TCDB:2.A.3.8.15 | l-homoserine [cytosol] + l-argininium(1+) [extracellular space] → l-argininium(1+) [cytosol] + l-homoserine [extracellular space] | several | - | (Slc7a6 or Slc7a9) and Slc3a2 | -
Y+LAT2 Utilized transport | ornithine [cytosol] + sodium [extracellular space] + l-homoserine [extracellular space] → ornithine [extracellular space] + l-homoserine [cytosol] + sodium [cytosol] | several | - | Slc7a6 and Slc3a2 | -
Amino Acid-Polyamine-Organocation (APC) TCDB:2.A.3.8.15 | ornithine [extracellular space] + l-homoserine [cytosol] → ornithine [cytosol] + l-homoserine [extracellular space] | several | - | (Slc7a6 or Slc7a9) and Slc3a2 | -
Y+LAT2 Utilized transport | l-histidine [cytosol] + sodium [extracellular space] + l-homoserine [extracellular space] → l-homoserine [cytosol] + sodium [cytosol] + l-histidine [extracellular space] | several | - | Slc7a6 and Slc3a2 | -
Amino Acid-Polyamine-Organocation (APC) TCDB:2.A.3.8.15 | l-serine [cytosol] + l-histidine [extracellular space] → l-histidine [cytosol] + l-serine [extracellular space] | several | - | (Slc7a6 or Slc7a9) and Slc3a2 | -
Y+LAT2 Utilized transport | l-histidine [cytosol] + sodium [extracellular space] + l-serine [extracellular space] → l-serine [cytosol] + sodium [cytosol] + l-histidine [extracellular space] | several | - | Slc7a6 and Slc3a2 | -
Amino Acid-Polyamine-Organocation (APC) TCDB:2.A.3.8.15 | l-methionine [cytosol] + l-histidine [extracellular space] → l-histidine [cytosol] + l-methionine [extracellular space] | several | - | (Slc7a6 or Slc7a9) and Slc3a2 | -
Y+LAT2 Utilized transport | l-histidine [cytosol] + sodium [extracellular space] + l-methionine [extracellular space] → l-methionine [cytosol] + sodium [cytosol] + l-histidine [extracellular space] | several | - | Slc7a6 and Slc3a2 | -
Amino Acid-Polyamine-Organocation (APC) TCDB:2.A.3.8.15 | l-tryptophan [cytosol] + l-histidine [extracellular space] → l-histidine [cytosol] + l-tryptophan [extracellular space] | several | - | (Slc7a6 or Slc7a9) and Slc3a2 | -
Y+LAT2 Utilized transport | l-histidine [cytosol] + sodium [extracellular space] + l-tryptophan [extracellular space] → l-tryptophan [cytosol] + sodium [cytosol] + l-histidine [extracellular space] | several | - | Slc7a6 and Slc3a2 | -
Amino Acid-Polyamine-Organocation (APC) TCDB:2.A.3.8.15 | l-tyrosine [cytosol] + l-histidine [extracellular space] → l-histidine [cytosol] + l-tyrosine [extracellular space] | several | - | (Slc7a6 or Slc7a9) and Slc3a2 | -
Y+LAT2 Utilized transport | l-histidine [cytosol] + sodium [extracellular space] + l-phenylalanine [extracellular space] → l-phenylalanine [cytosol] + sodium [cytosol] + l-histidine [extracellular space] | several | - | Slc7a6 and Slc3a2 | -
Amino Acid-Polyamine-Organocation (APC) TCDB:2.A.3.8.15 | l-leucine [cytosol] + l-histidine [extracellular space] → l-histidine [cytosol] + l-leucine [extracellular space] | several | - | (Slc7a6 or Slc7a9) and Slc3a2 | -
Y+LAT2 Utilized transport | l-histidine [cytosol] + sodium [extracellular space] + l-tyrosine [extracellular space] → l-tyrosine [cytosol] + sodium [cytosol] + l-histidine [extracellular space] | several | - | Slc7a6 and Slc3a2 | -
Amino Acid-Polyamine-Organocation (APC) TCDB:2.A.3.8.15 | l-proline [cytosol] + l-histidine [extracellular space] → l-histidine [cytosol] + l-proline [extracellular space] | several | - | (Slc7a6 or Slc7a9) and Slc3a2 | -
Y+LAT2 Utilized transport | l-histidine [cytosol] + l-leucine [extracellular space] + sodium [extracellular space] → l-leucine [cytosol] + sodium [cytosol] + l-histidine [extracellular space] | several | - | Slc7a6 and Slc3a2 | -
Amino Acid-Polyamine-Organocation (APC) TCDB:2.A.3.8.15 | l-asparagine [cytosol] + l-histidine [extracellular space] → l-histidine [cytosol] + l-asparagine [extracellular space] | several | - | (Slc7a6 or Slc7a9) and Slc3a2 | -
Y+LAT2 Utilized transport | ornithine [cytosol] + sodium [extracellular space] + l-asparagine [extracellular space] → l-asparagine [cytosol] + ornithine [extracellular space] + sodium [cytosol] | several | - | Slc7a6 and Slc3a2 | -
Amino Acid-Polyamine-Organocation (APC) TCDB:2.A.3.8.15 | l-asparagine [cytosol] + ornithine [extracellular space] → ornithine [cytosol] + l-asparagine [extracellular space] | several | - | (Slc7a6 or Slc7a9) and Slc3a2 | -
Y+LAT2 Utilized transport | l-histidine [cytosol] + sodium [extracellular space] + l-asparagine [extracellular space] → l-asparagine [cytosol] + sodium [cytosol] + l-histidine [extracellular space] | several | - | Slc7a6 and Slc3a2 | -
Amino Acid-Polyamine-Organocation (APC) TCDB:2.A.3.8.15 | l-valine [cytosol] + l-histidine [extracellular space] → l-histidine [cytosol] + l-valine [extracellular space] | several | - | (Slc7a6 or Slc7a9) and Slc3a2 | -
Y+LAT2 Utilized transport | l-histidine [cytosol] + sodium [extracellular space] + l-proline [extracellular space] → l-proline [cytosol] + sodium [cytosol] + l-histidine [extracellular space] | several | - | Slc7a6 and Slc3a2 | -
Amino Acid-Polyamine-Organocation (APC) TCDB:2.A.3.8.15 | l-threonine [cytosol] + l-histidine [extracellular space] → l-histidine [cytosol] + l-threonine [extracellular space] | several | - | (Slc7a6 or Slc7a9) and Slc3a2 | -
Y+LAT2 Utilized transport | l-histidine [cytosol] + sodium [extracellular space] + l-valine [extracellular space] → l-valine [cytosol] + sodium [cytosol] + l-histidine [extracellular space] | several | - | Slc7a6 and Slc3a2 | -
Amino Acid-Polyamine-Organocation (APC) TCDB:2.A.3.8.15 | l-homoserine [cytosol] + l-histidine [extracellular space] → l-histidine [cytosol] + l-homoserine [extracellular space] | several | - | (Slc7a6 or Slc7a9) and Slc3a2 | -
Y+LAT2 Utilized transport | l-histidine [cytosol] + sodium [extracellular space] + l-threonine [extracellular space] → l-threonine [cytosol] + sodium [cytosol] + l-histidine [extracellular space] | several | - | Slc7a6 and Slc3a2 | -
Amino Acid-Polyamine-Organocation (APC) TCDB:2.A.3.8.15 | l-isoleucine [cytosol] + l-histidine [extracellular space] → l-histidine [cytosol] + l-isoleucine [extracellular space] | several | - | (Slc7a6 or Slc7a9) and Slc3a2 | -
Y+LAT2 Utilized transport | l-histidine [cytosol] + sodium [extracellular space] + l-isoleucine [extracellular space] → l-isoleucine [cytosol] + sodium [cytosol] + l-histidine [extracellular space] | several | - | Slc7a6 and Slc3a2 | -
Amino Acid-Polyamine-Organocation (APC) TCDB:2.A.3.8.1 | l-isoleucine [cytosol] + l-serine [extracellular space] ⇌ l-serine [cytosol] + l-isoleucine [extracellular space] | several | - | Slc7a5 | -
Amino Acid-Polyamine-Organocation (APC) TCDB:2.A.3.8.1 | l-isoleucine [cytosol] + l-methionine [extracellular space] ⇌ l-methionine [cytosol] + l-isoleucine [extracellular space] | several | - | Slc7a5 | -
Amino Acid-Polyamine-Organocation (APC) TCDB:2.A.3.8.1 | l-isoleucine [cytosol] + l-tryptophan [extracellular space] ⇌ l-tryptophan [cytosol] + l-isoleucine [extracellular space] | several | - | Slc7a5 | -
Amino Acid-Polyamine-Organocation (APC) TCDB:2.A.3.8.1 | l-isoleucine [cytosol] + l-tyrosine [extracellular space] ⇌ l-tyrosine [cytosol] + l-isoleucine [extracellular space] | several | - | Slc7a5 | -
Amino Acid-Polyamine-Organocation (APC) TCDB:2.A.3.8.1 | l-isoleucine [cytosol] + l-proline [extracellular space] ⇌ l-proline [cytosol] + l-isoleucine [extracellular space] | several | - | Slc7a5 and Slc3a2 | -
Amino Acid-Polyamine-Organocation (APC) TCDB:2.A.3.8.1 | l-isoleucine [cytosol] + l-valine [extracellular space] ⇌ l-valine [cytosol] + l-isoleucine [extracellular space] | several | - | Slc7a5 and Slc3a2 | -
Amino Acid-Polyamine-Organocation (APC) TCDB:2.A.3.8.1 | l-isoleucine [cytosol] + l-threonine [extracellular space] ⇌ l-threonine [cytosol] + l-isoleucine [extracellular space] | several | - | Slc7a5 and Slc3a2 | -
Y+LAT2 Utilized transport | l-serine [cytosol] + sodium [extracellular space] + l-isoleucine [extracellular space] → l-isoleucine [cytosol] + sodium [cytosol] + l-serine [extracellular space] | several | - | Slc7a6 and Slc3a2 | -
Y+LAT2 Utilized transport | l-isoleucine [cytosol] + sodium [extracellular space] + l-serine [extracellular space] → l-serine [cytosol] + sodium [cytosol] + l-isoleucine [extracellular space] | several | - | Slc7a6 and Slc3a2 | -
Y+LAT2 Utilized transport | l-methionine [cytosol] + sodium [extracellular space] + l-isoleucine [extracellular space] → l-isoleucine [cytosol] + sodium [cytosol] + l-methionine [extracellular space] | several | - | Slc7a6 and Slc3a2 | -
Y+LAT2 Utilized transport | l-isoleucine [cytosol] + sodium [extracellular space] + l-methionine [extracellular space] → l-methionine [cytosol] + sodium [cytosol] + l-isoleucine [extracellular space] | several | - | Slc7a6 and Slc3a2 | -
Y+LAT2 Utilized transport | l-tryptophan [cytosol] + sodium [extracellular space] + l-isoleucine [extracellular space] → l-isoleucine [cytosol] + sodium [cytosol] + l-tryptophan [extracellular space] | several | - | Slc7a6 and Slc3a2 | -
Y+LAT2 Utilized transport | l-isoleucine [cytosol] + sodium [extracellular space] + l-tryptophan [extracellular space] → l-tryptophan [cytosol] + sodium [cytosol] + l-isoleucine [extracellular space] | several | - | Slc7a6 and Slc3a2 | -
Y+LAT2 Utilized transport | l-phenylalanine [cytosol] + sodium [extracellular space] + l-isoleucine [extracellular space] → l-isoleucine [cytosol] + sodium [cytosol] + l-phenylalanine [extracellular space] | several | - | Slc7a6 and Slc3a2 | -
Y+LAT2 Utilized transport | l-isoleucine [cytosol] + sodium [extracellular space] + l-phenylalanine [extracellular space] → l-phenylalanine [cytosol] + sodium [cytosol] + l-isoleucine [extracellular space] | several | - | Slc7a6 and Slc3a2 | -
Y+LAT2 Utilized transport | l-tyrosine [cytosol] + sodium [extracellular space] + l-isoleucine [extracellular space] → l-isoleucine [cytosol] + sodium [cytosol] + l-tyrosine [extracellular space] | several | - | Slc7a6 and Slc3a2 | -
Y+LAT2 Utilized transport | l-isoleucine [cytosol] + sodium [extracellular space] + l-tyrosine [extracellular space] → l-tyrosine [cytosol] + sodium [cytosol] + l-isoleucine [extracellular space] | several | - | Slc7a6 and Slc3a2 | -
Y+LAT2 Utilized transport | l-leucine [cytosol] + sodium [extracellular space] + l-isoleucine [extracellular space] → l-isoleucine [cytosol] + l-leucine [extracellular space] + sodium [cytosol] | several | - | Slc7a6 and Slc3a2 | -
Y+LAT2 Utilized transport | l-isoleucine [cytosol] + l-leucine [extracellular space] + sodium [extracellular space] → l-leucine [cytosol] + sodium [cytosol] + l-isoleucine [extracellular space] | several | - | Slc7a6 and Slc3a2 | -
Y+LAT2 Utilized transport | l-proline [cytosol] + sodium [extracellular space] + l-isoleucine [extracellular space] → l-isoleucine [cytosol] + sodium [cytosol] + l-proline [extracellular space] | several | - | Slc7a6 and Slc3a2 | -
Y+LAT2 Utilized transport | l-isoleucine [cytosol] + sodium [extracellular space] + l-proline [extracellular space] → l-proline [cytosol] + sodium [cytosol] + l-isoleucine [extracellular space] | several | - | Slc7a6 and Slc3a2 | -
Y+LAT2 Utilized transport | l-valine [cytosol] + sodium [extracellular space] + l-isoleucine [extracellular space] → l-isoleucine [cytosol] + sodium [cytosol] + l-valine [extracellular space] | several | - | Slc7a6 and Slc3a2 | -
Y+LAT2 Utilized transport | l-isoleucine [cytosol] + sodium [extracellular space] + l-valine [extracellular space] → l-valine [cytosol] + sodium [cytosol] + l-isoleucine [extracellular space] | several | - | Slc7a6 and Slc3a2 | -
Y+LAT2 Utilized transport | l-threonine [cytosol] + sodium [extracellular space] + l-isoleucine [extracellular space] → l-isoleucine [cytosol] + sodium [cytosol] + l-threonine [extracellular space] | several | - | Slc7a6 and Slc3a2 | -
Y+LAT2 Utilized transport | l-isoleucine [cytosol] + sodium [extracellular space] + l-threonine [extracellular space] → l-threonine [cytosol] + sodium [cytosol] + l-isoleucine [extracellular space] | several | - | Slc7a6 and Slc3a2 | -
Y+LAT2 Utilized transport | l-lysinium(1+) [cytosol] + sodium [extracellular space] + l-isoleucine [extracellular space] → l-isoleucine [cytosol] + sodium [cytosol] + l-lysinium(1+) [extracellular space] | several | - | Slc7a6 and Slc3a2 | -
Amino Acid-Polyamine-Organocation (APC) TCDB:2.A.3.8.15 | l-isoleucine [cytosol] + l-lysinium(1+) [extracellular space] → l-lysinium(1+) [cytosol] + l-isoleucine [extracellular space] | several | - | (Slc7a6 or Slc7a9) and Slc3a2 | -
Y+LAT2 Utilized transport | ornithine [cytosol] + sodium [extracellular space] + l-isoleucine [extracellular space] → ornithine [extracellular space] + l-isoleucine [cytosol] + sodium [cytosol] | several | - | Slc7a6 and Slc3a2 | -
Amino Acid-Polyamine-Organocation (APC) TCDB:2.A.3.8.15 | l-isoleucine [cytosol] + l-argininium(1+) [extracellular space] → l-argininium(1+) [cytosol] + l-isoleucine [extracellular space] | several | - | (Slc7a6 or Slc7a9) and Slc3a2 | -
Y+LAT2 Utilized transport | l-citrulline [cytosol] + sodium [extracellular space] + l-isoleucine [extracellular space] → l-isoleucine [cytosol] + sodium [cytosol] + l-citrulline [extracellular space] | several | - | Slc7a6 and Slc3a2 | -
Amino Acid-Polyamine-Organocation (APC) TCDB:2.A.3.8.15 | l-valine [cytosol] + l-citrulline [extracellular space] → l-citrulline [cytosol] + l-valine [extracellular space] | several | - | (Slc7a6 or Slc7a9) and Slc3a2 | -
Y+LAT2 Utilized transport | l-citrulline [cytosol] + sodium [extracellular space] + l-asparagine [extracellular space] → l-asparagine [cytosol] + sodium [cytosol] + l-citrulline [extracellular space] | several | - | Slc7a6 and Slc3a2 | -
Amino Acid-Polyamine-Organocation (APC) TCDB:2.A.3.8.15 | l-threonine [cytosol] + l-citrulline [extracellular space] → l-citrulline [cytosol] + l-threonine [extracellular space] | several | - | (Slc7a6 or Slc7a9) and Slc3a2 | -
Y+LAT2 Utilized transport | l-citrulline [cytosol] + sodium [extracellular space] + l-valine [extracellular space] → l-valine [cytosol] + sodium [cytosol] + l-citrulline [extracellular space] | several | - | Slc7a6 and Slc3a2 | -
Amino Acid-Polyamine-Organocation (APC) TCDB:2.A.3.8.15 | l-homoserine [cytosol] + l-citrulline [extracellular space] → l-citrulline [cytosol] + l-homoserine [extracellular space] | several | - | (Slc7a6 or Slc7a9) and Slc3a2 | -
Y+LAT2 Utilized transport | l-citrulline [cytosol] + sodium [extracellular space] + l-threonine [extracellular space] → l-threonine [cytosol] + sodium [cytosol] + l-citrulline [extracellular space] | several | - | Slc7a6 and Slc3a2 | -
Amino Acid-Polyamine-Organocation (APC) TCDB:2.A.3.8.15 | l-isoleucine [cytosol] + l-citrulline [extracellular space] → l-citrulline [cytosol] + l-isoleucine [extracellular space] | several | - | (Slc7a6 or Slc7a9) and Slc3a2 | -
Y+LAT2 Utilized transport | l-citrulline [cytosol] + sodium [extracellular space] + l-homoserine [extracellular space] → l-homoserine [cytosol] + sodium [cytosol] + l-citrulline [extracellular space] | several | - | Slc7a6 and Slc3a2 | -
Amino Acid-Polyamine-Organocation (APC) TCDB:2.A.3.8.1 | l-threonine [cytosol] + l-serine [extracellular space] ⇌ l-serine [cytosol] + l-threonine [extracellular space] | several | - | Slc7a5 | -
Amino Acid-Polyamine-Organocation (APC) TCDB:2.A.3.8.1 | l-methionine [cytosol] + l-serine [extracellular space] ⇌ l-serine [cytosol] + l-methionine [extracellular space] | several | - | Slc7a5 | -
L-methionine transport via diffusion (extracellular to cytosol) | l-methionine [extracellular space] ⇌ l-methionine [cytosol] | several | - | Slc43a1 or Slc43a2 | -
Amino Acid-Polyamine-Organocation (APC) TCDB:2.A.3.8.1 | l-tryptophan [cytosol] + l-methionine [extracellular space] ⇌ l-methionine [cytosol] + l-tryptophan [extracellular space] | several | - | Slc7a5 | -
Amino Acid-Polyamine-Organocation (APC) TCDB:2.A.3.8.1 | l-tyrosine [cytosol] + l-methionine [extracellular space] ⇌ l-methionine [cytosol] + l-tyrosine [extracellular space] | several | - | Slc7a5 | -
Amino Acid-Polyamine-Organocation (APC) TCDB:2.A.3.8.1 | l-proline [cytosol] + l-methionine [extracellular space] ⇌ l-methionine [cytosol] + l-proline [extracellular space] | several | - | Slc7a5 | -